Cardiolipin Biosynthesis CL(i-13:0/i-22:0/a-15:0/i-24:0) (SMP0060232, PW061182)

Organism: Homo sapiens
Category: Disease

Summary:
Cardiolipin (CL) is an important component of the inner mitochondrial membrane where it constitutes about 20% of the total lipid composition. It is essential for the optimal function of numerous enzymes that are involved in mitochondrial energy metabolism. (Wikipedia) Cardiolipin biosynthesis occurs mainly in the mitochondria, but there also exists an alternative synthesis route for CDP-diacylglycerol that takes place in the endoplasmic reticulum. This second route may supplement this pathway. All membrane-localized enzymes are coloured dark green in the image. First, dihydroxyacetone phosphate (or glycerone phosphate) from glycolysis is used by the cytosolic enzyme glycerol-3-phosphate dehydrogenase [NAD(+)] to synthesize sn-glycerol 3-phosphate. Second, the mitochondrial outer membrane enzyme glycerol-3-phosphate acyltransferase esterifies an acyl-group to the sn-1 position of sn-glycerol 3-phosphate to form 1-acyl-sn-glycerol 3-phosphate (lysophosphatidic acid or LPA). Third, the enzyme 1-acyl-sn-glycerol-3-phosphate acyltransferase converts LPA into phosphatidic acid (PA or 1,2-diacyl-sn-glycerol 3-phosphate) by esterifying an acyl-group to the sn-2 position of the glycerol backbone. PA is then transferred to the inner mitochondrial membrane to continue cardiolipin synthesis. Fourth, magnesium-dependent phosphatidate cytidylyltransferase catalyzes the conversion of PA into CDP-diacylglycerol. Fifth, CDP-diacylglycerol--glycerol-3-phosphate 3-phosphatidyltransferase synthesizes phosphatidylglycerophosphate (PGP). Sixth, phosphatidylglycerophosphatase and protein-tyrosine phosphatase dephosphorylates PGP to form phosphatidylglycerol (PG). Last, cardiolipin synthase catalyzes the synthesis of cardiolipin by transferring a phosphatidyl group from a second CDP-diacylglycerol to PG. It requires a divalent metal cation cofactor. Newly synthesized cardiolipins undergo remodeling, a process carried out by the enzyme tafazzin. A mutated tafazzin gene disrupts this post-synthetic remodeling and causes Barth syndrome (BTHS), an X-linked human disease (PMID: 16973164). BTHS patients seem to lack acyl specificity and consequently, many potential cardiolipin species can exist (PMID: 16226238).

Steps:
1. NADH + Dihydroxyacetone phosphate + Hydrogen Ion => NAD + Glycerol 3-phosphate; enzyme: Glycerol-3-phosphate dehydrogenase [NAD(+)], cytoplasmic (GPD1)
2. Isotridecanoyl-CoA + Glycerol 3-phosphate => Coenzyme A + LPA(i-13:0/0:0); enzyme: Glycerol-3-phosphate acyltransferase 1, mitochondrial (GPAM)
3. LPA(i-13:0/0:0) + Isodocosanoyl-CoA => Coenzyme A + PA(i-13:0/i-22:0); enzyme: 1-acyl-sn-glycerol-3-phosphate acyltransferase epsilon (AGPAT5)
4. Cytidine triphosphate + PA(i-13:0/i-22:0) => CDP-DG(i-13:0/i-22:0) + Pyrophosphate; enzyme: Phosphatidate cytidylyltransferase 2 (CDS2); EC 2.7.7.41
5. CDP-DG(i-13:0/i-22:0) + Glycerol 3-phosphate => Cytidine monophosphate + PGP(i-13:0/i-22:0); enzyme: CDP-diacylglycerol--glycerol-3-phosphate 3-phosphatidyltransferase, mitochondrial (PGS1); EC 2.7.8.5
6. Water + PGP(i-13:0/i-22:0) => PG(i-13:0/i-22:0) + Phosphate; enzyme: Phosphatidylglycerophosphatase and protein-tyrosine phosphatase 1 (PTPMT1)
7. CDP-DG(a-15:0/i-24:0) + PG(i-13:0/i-22:0) => Cytidine monophosphate + CL(i-13:0/i-22:0/a-15:0/i-24:0); enzyme: Cardiolipin synthase (CRLS1)

Linked pathways:
Glycolysis via Dihydroxyacetone phosphate

Proteins:
Phosphatidate cytidylyltransferase 2 (CDS2, O95674); Cardiolipin synthase (CRLS1, Q9UJA2); CDP-diacylglycerol--glycerol-3-phosphate 3-phosphatidyltransferase, mitochondrial (PGS1, Q32NB8); Glycerol-3-phosphate acyltransferase 1, mitochondrial (GPAM, Q9HCL2); Glycerol-3-phosphate dehydrogenase [NAD(+)], cytoplasmic (GPD1, P21695); Phosphatidylglycerophosphatase and protein-tyrosine phosphatase 1 (PTPMT1, Q8WUK0); 1-acyl-sn-glycerol-3-phosphate acyltransferase epsilon (AGPAT5, Q9NUQ2)

Metabolites:
CDP-DG(a-15:0/i-24:0); CDP-DG(i-13:0/i-22:0); CL(i-13:0/i-22:0/a-15:0/i-24:0); Coenzyme A; Cytidine monophosphate; Cytidine triphosphate; Dihydroxyacetone phosphate; Glycerol 3-phosphate; Hydrogen Ion; Isodocosanoyl-CoA; Isotridecanoyl-CoA; LPA(i-13:0/0:0); NAD; NADH; PA(i-13:0/i-22:0); PG(i-13:0/i-22:0); PGP(i-13:0/i-22:0); Phosphate; Pyrophosphate; Water

References:
PMID 16678169, PMID 21173190, PMID 22409430, PMID 18238778, PMID 16460752, PMID 24549054, PMID 7772607, PMID 14702039, PMID 17974005